Vibrio cholerae O395 (ModelSEED/ProjectNotebooks): Histidine metabolism
Organism: Vibrio cholerae O395
15 reactions and 15 genes.
The model file names no subsystems; reactions are grouped by the subsystem or pathway that their identifiers have in BiGG, VMH, KEGG or MetaCyc, so a group may be only a fragment of its pathway.

reaction | equation | compartment | EC | gene rule | PMID
4,5-Dihydro-4-oxo-5-imidazolepropanoate hydro-lyase | 4-Imidazolone-5-propanoate ⇌ H2O + Urocanate | cytosol | 4.2.1.49 | peg_1572 | -
4-imidazolone-5-propanoate amidohydrolase | H2O + 4-Imidazolone-5-propanoate → N-Formimino-L-glutamate | cytosol | 3.5.2.7 | peg_1574 | -
1-(5-Phospho-D-ribosyl)-ATP:pyrophosphate phosphoribosyl-transferase | PRPP + ATP → Phosphoribosyl-ATP + PPi | cytosol | 2.4.2.17 | peg_1464 | -
Phosphoribosyl-ATP pyrophosphohydrolase | Phosphoribosyl-ATP + H2O → Phosphoribosyl-AMP + PPi | cytosol | 3.6.1.31 | peg_1471 | -
1-(5-phospho-D-ribosyl)-AMP 1,6-hydrolase | Phosphoribosyl-AMP + H2O ⇌ phosphoribosylformiminoaicar-phosphate | cytosol | 3.5.4.19 | peg_1471 | -
N-(5'-Phospho-D-ribosylformimino)-5-amino-1- | phosphoribosylformiminoaicar-phosphate ⇌ phosphoribulosylformimino-AICAR-phosphate | cytosol | 5.3.1.16 | peg_1469 | -
Imidazole-glycerol-3-phosphate synthase | phosphoribulosylformimino-AICAR-phosphate + L-Glutamine → H+ + AICAR + D-erythro-imidazol-glycerol-phosphate + L-Glutamate | cytosol | 2.4.2.-, 4.1.3.-, 4.3.2.10 | peg_1470 and peg_1468 | -
N-Formimino-L-glutamate formiminohydrolase | L-Glutamate + Formamide → H2O + N-Formimino-L-glutamate | cytosol | 3.5.3.8 | peg_1573 | -
5-Amino-2-oxopentanoate:2-oxoglutarate aminotransferase | L-histidinol-phosphate + 2-Oxoglutarate ⇌ imidazole acetol-phosphate + L-Glutamate | cytosol | 2.6.1.9 | peg_1466 | -
D-erythro-1-(Imidazol-4-yl)glycerol 3-phosphate hydro-lyase | D-erythro-imidazol-glycerol-phosphate → imidazole acetol-phosphate + H2O | cytosol | 4.2.1.19 | peg_1467 | -
L-Histidinol-phosphate phosphohydrolase | L-histidinol-phosphate + H2O → H+ + L-Histidinol + Phosphate | cytosol | 3.1.3.15 | peg_1467 | -
L-Histidinol:NAD+ oxidoreductase | L-Histidinol + NAD ⇌ NADH + H+ + L-Histidinal | cytosol | 1.1.1.23 | peg_1465 | -
L-Histidinal:NAD+ oxidoreductase | H2O + L-Histidinal + NAD ⇌ L-Histidine + NADH + 2 H+ | cytosol | 1.1.1.23 | peg_1465 | -
L-Histidine ammonia-lyase | L-Histidine → NH3 + Urocanate | cytosol | 4.3.1.3 | peg_1571 | -
Imidazole acetaldehyde:NAD+ oxidoreductase | Imidazole acetaldehyde + H2O + NAD ⇌ 4-Imidazoleacetate + NADH + 2 H+ | cytosol | 1.2.1.3 | peg_2081 or peg_1161 or peg_158 | -